UACC_62_Zielinski_2017_core (PhysiCelldFBA/dfba_sbml_models), a genome-scale metabolic model of Homo sapiens: subsystems with one or two reactions
The model file names no subsystems; reactions are grouped by the subsystem or pathway that their identifiers have in BiGG, VMH, KEGG or MetaCyc, so a group may be only a fragment of its pathway.

- ATP + H2O → ADP + H+ + Phosphate in the cytosol. atp demand, no gene assigned.
Subsystem: Exchange/demand reaction

- Acetoacetate + ATP + CoA → Acetoacetyl-CoA + AMP + Diphosphate in the cytosol. Acetoacetyl-CoA:acetate CoA-transferase (EC 6.2.1.16), encoded by AACS.
Subsystem: Propanoate metabolism

- Acetyl-CoA + ATP + Bicarbonate → ADP + H+ + Malonyl-CoA + Phosphate in the cytosol. acetyl-CoA carboxylase (EC 6.4.1.2), encoded by ACACA or ACACA or ACACA or ACACA or ACACA or (ACACA and ACACB) or (ACACA and ACACB) or (ACACA and ACACB) or (ACACA and ACACB) or (ACACA and ACACB).
Subsystem: Membrane Lipid Metabolism

- 5-amino-1-(5-phospho-D-ribosyl)imidazole + CO2 ⇌ 5-amino-1-(5-phospho-D-ribosyl)imidazole-4-carboxylate + H+ in the cytosol. phosphoribosylaminoimidazole carboxylase (EC 4.1.1.21), encoded by PAICS.
Subsystem: IMP Biosynthesis

- O-Acetylcarnitine + CoA ⇌ Acetyl-CoA + L-Carnitine in the mitochondrion. carnitine O-aceyltransferase, mitochondrial (EC 2.3.1.7), encoded by CRAT.
Subsystem: Fatty Acid Metabolism

- 7,8-Dihydrofolate + H+ + NADH ⇌ NAD+ + 5,6,7,8-Tetrahydrofolate in the cytosol. dihydrofolate reductase (EC 1.5.1.3), encoded by DHFR.
Subsystem: Cofactor and Prosthetic Group Biosynthesis

- (S)-Dihydroorotate [cytosol] + Ubiquinone-10 [mitochondrion] → Orotate [cytosol] + Ubiquinol-10 [mitochondrion]. dihydoorotic acid dehydrogenase (quinone10), encoded by DHODH.
Subsystem: Pyrimidine Biosynthesis

- Tetrahydrobiopterin-4a-carbinolamine → 6,7-Dihydrobiopterin + H2O in the cytosol. Tetrahydrobiopterin-4a-carbinolamine dehydratase, encoded by PCBD1 or PCBD1.
- 6,7-Dihydrobiopterin + H+ + NADH → NAD+ + Tetrahydrobiopterin in the cytosol. 6,7-dihydropteridine reductase (EC 1.5.1.34), encoded by QDPR.
Subsystem: Tetrahydrobiopterin

- Electron transfer flavoprotein oxidized + FADH2 → Electron transfer flavoprotein reduced + FAD in the mitochondrion. electron transfer flavoprotein, encoded by (ETFA and ETFB) or (ETFA and ETFB).
- Electron transfer flavoprotein reduced + Ubiquinone-10 → Electron transfer flavoprotein oxidized + Ubiquinol-10 in the mitochondrion. Electron transfer flavoprotein-ubiquinone oxidoreductase, encoded by ETFDH.
Subsystem: Fatty acid oxidation

- ATP + CoA + Hexadecanoate (n-C16:0) → AMP + Palmitoyl-CoA (n-C16:0CoA) + Diphosphate in the cytosol. C160 fatty acid activation, encoded by ACSL5 or ACSL1 or 22305 or 22305 or ACSL3 or ACSL3.
Subsystem: Fatty acid synthesis

- ATP + CoA + Hexadecenoate (n-C16:1) ⇌ AMP + Hexadecenoyl-CoA (n-C16:1CoA) + Diphosphate in the cytosol. fatty-acid--CoA ligase (hexadecenoate), encoded by ACSL1.
Subsystem: Fatty acid activation

- Formate + NAD+ → CO2 + NADH in the cytosol. formate dehydrogenase (EC 1.2.1.2), encoded by ALDH1L1.
Subsystem: Methane metabolism

- L-Glutamate 5-semialdehyde ⇌ 1-Pyrroline-5-carboxylate + H+ + H2O in the mitochondrion. L-glutamate 5-semialdehyde dehydratase, reversible, mitochondrial, no gene assigned.
Subsystem: Proline Metabolism

- D-Glucose 1-phosphate + H+ + UTP → Diphosphate + UDPglucose in the cytosol. UTP-glucose-1-phosphate uridylyltransferase, encoded by UGP2 or UGP2 or UGP2.
Subsystem: Galactose metabolism

- CO2 + H2O ⇌ H+ + Bicarbonate in the cytosol. Carboxylic acid dissociation, encoded by CA3 or CA12 or CA13 or CA4 or CA7 or CA14 or CA7 or CA12 or CA1 or CA9 or CA2.
Subsystem: Nitrogen metabolism

- L-Malate + NADP+ → CO2 + NADPH + Pyruvate in the cytosol. malic enzyme (NADP) (EC 1.1.1.40), encoded by ME1.
- H2O + Diphosphate → H+ + 2 Phosphate in the cytosol. inorganic diphosphatase (EC 3.6.1.1), encoded by PPA1.
Subsystem: Anaplerotic Reactions

- L-Malate + NADP+ → CO2 + NADPH + Pyruvate in the mitochondrion. malic enzyme (NADP), mitochondrial (EC 1.1.1.40), encoded by ME2 or ME3.
- ATP + Bicarbonate + Pyruvate → ADP + H+ + Oxaloacetate + Phosphate in the mitochondrion. pyruvate carboxylase (EC 6.4.1.1), encoded by PC or PC.
Subsystem: Pyruvate metabolism

- H2O + 1D-myo-Inositol 1-phosphate → myo-Inositol + Phosphate in the cytosol. myo-inositol 1-phosphatase (EC 3.1.3.25), encoded by IMPA1 or IMPA2.
Subsystem: Cell Envelope Biosynthesis

- D-Glucose 6-phosphate → 1D-myo-Inositol 1-phosphate in the cytosol. myo-Inositol-1-phosphate synthase (EC 5.5.1.4), encoded by ISYNA1.
Subsystem: Inositol phosphate metabolism

- dUDP + H2O → dUMP + H+ + Phosphate in the cytosol. nucleoside-diphosphatase (dUDP) (EC 3.6.1.23), encoded by DTYMK.
- ATP + GDP ⇌ ADP + GTP in the mitochondrion. nucleoside-diphosphate kinase (ATP:GDP), mitochondrial (EC 2.7.4.6), encoded by NME4.
Subsystem: Nucleotides

- D-Glucose 1-phosphate ⇌ D-Glucose 6-phosphate in the cytosol. phosphoglucomutase (EC 5.4.2.2, 5.4.2.5, 5.4.2.8), encoded by PGM1 or PGM2.
Subsystem: Alternate Carbon Metabolism

- O2 + L-Phenylalanine + Tetrahydrobiopterin → Tetrahydrobiopterin-4a-carbinolamine + L-Tyrosine in the cytosol. L-Phenylalanine,tetrahydrobiopterin:oxygen oxidoreductase (4-hydroxylating), encoded by PAH.
Subsystem: Tyr, Phe, Trp Biosynthesis

- Phosphate [cytosol] ⇌ Phosphate [peroxisome]. Phosphate transporter, peroxisome, no gene assigned.
Subsystem: Transport, Glycosomal

- 5-amino-1-(5-phospho-D-ribosyl)imidazole-4-carboxylate + L-Aspartate + ATP ⇌ (S)-2-[5-Amino-1-(5-phospho-D-ribosyl)imidazole-4-carboxamido]succinate + ADP + H+ + Phosphate in the cytosol. phosphoribosylaminoimidazolesuccinocarboxamide synthase, encoded by PAICS.
Subsystem: Purine synthesis

- ATP + alpha-D-Ribose 5-phosphate ⇌ AMP + H+ + 5-Phospho-alpha-D-ribose 1-diphosphate in the cytosol. phosphoribosylpyrophosphate synthetase (EC 2.7.6.1), encoded by PRPS1 or PRPS2 or PRPS1L1 or PRPS1L1.
Subsystem: Histidine metabolism

- 2-Oxoglutarate + L-Tyrosine ⇌ 3-(4-Hydroxyphenyl)pyruvate + L-Glutamate in the cytosol. tyrosine transaminase (EC 2.6.1.1, 2.6.1.5, 2.6.1.57), encoded by GOT1.
Subsystem: Tyrosine, Tryptophan, and Phenylalanine Metabolism

- FADH2 [cytosol] ⇌ FADH2 [mitochondrion]. FADH2 transport, mitochondria, no gene assigned.
- FAD [cytosol] ⇌ FAD [mitochondrion]. FAD transport by free diffusion, mitochondria, no gene assigned.
Subsystem: Transport, mitochondria

- ATP + H2O → ADP + H+ + Phosphate in the cytosol. ATP maintenance requirement (EC 3.6.1.15, 3.6.1.3, 3.6.1.5), no gene assigned.
Subsystem: Biomass and maintenance functions